Histidine metabolism in Streptococcus dysgalactiae subsp equisimilis ATCC 12394
Subsystem of AGORA2 Streptococcus dysgalactiae subsp equisimilis ATCC 12394, a genome-scale metabolic model of Streptococcus dysgalactiae subsp equisimilis ATCC 12394, version 2.01. It holds 8 reactions and 12 genes.

- L-histidine → Ammonium + Urocanate in the cytosol. Histidase (EC 4.3.1.3), encoded by SDE12394_RS09895 or WP_014612628.1. MetaNetX MNXR83116.
- Water + Urocanate → 4-Imidazolone-5-propanoate in the cytosol. Urocanase (EC 4.2.1.49), encoded by WP_003058813.1 or SDE12394_RS09865. KEGG R02914; MetaNetX MNXR105150.
- 4-Imidazolone-5-propanoate + Water → N-Formimidoyl-L-glutamate + proton in the cytosol. Imidazolonepropionase (EC 3.5.2.7), encoded by hutI or SDE12394_RS09860. Rhea 23663; KEGG R02288; MetaNetX MNXR100896.
- N-Formimidoyl-L-glutamate + Water + proton → Formamide + L-glutamate in the cytosol. formimidoylglutamase (EC 3.5.3.8), encoded by SDE12394_RS09900 or SDE12394_RS00255. MetaNetX MNXR33152.
- N-Formimidoyl-L-glutamate + proton + 5,6,7,8-Tetrahydrofolate → 5-Formiminotetrahydrofolate + L-glutamate in the cytosol. Glutamate Formimidoyltransferase (EC 2.1.2.5, 4.3.1.4), no gene assigned. Rhea 15100; KEGG R02287; MetaNetX MNXR100281.
- proton + L-histidine → Carbon dioxide + Histamine in the cytosol. Histidine Decarboxylase (EC 4.1.1.22, 4.1.1.28), encoded by WP_003054226.1 or SDE12394_RS03285. Rhea 20843; KEGG R01167; MetaNetX MNXR100581.
- Water + imidazole-4-acetaldehyde + Nicotinamide adenine dinucleotide → 2 proton + imidazol-4-ylacetate + Nicotinamide adenine dinucleotide - reduced in the cytosol. Imidazole Acetaldeyde Dehydrogenase (EC 1.2.1.3), encoded by WP_003053487.1. Rhea 31062; KEGG R04065; MetaNetX MNXR95745.
- Water + N-Formyl-L-aspartate ⇌ L-aspartate + Formate in the cytosol. N-Formyl-L-aspartate amidohydrolase, encoded by SDE12394_RS08740.

Genes: SDE12394_RS09900, SDE12394_RS00255, SDE12394_RS09895, WP_014612628.1, WP_003054226.1, SDE12394_RS03285, WP_003053487.1, hutI, SDE12394_RS09860, SDE12394_RS08740, WP_003058813.1, SDE12394_RS09865